Pathway: Pyruvate metabolism - Candidatus Arthromitus sp. SFB-mouse-NL
KEGG pathway aso00620
Organism: Candidatus Arthromitus sp. SFB-mouse-NL (Prokaryotes > Bacteria > Clostridia > Neoarthromitus)
Derived from the reference map by orthology, which does not show that the pathway is active here.
Class: Metabolism > Carbohydrate metabolism

## Phosphate acetyltransferase-acetate kinase pathway, acetyl-CoA => acetate (module M00579, complete in this genome)
(1) Acetyl-CoA <=> Acetyl phosphate. Acetyl-CoA + Orthophosphate <=> CoA + Acetyl phosphate (R00230, EC 2.3.1.8). Catalysed by phosphate acetyltransferase: pta (SFBmNL_00665).
(2) Acetyl phosphate <=> Acetate. ATP + Acetate <=> ADP + Acetyl phosphate (R00315, EC 2.7.2.1). Catalysed by acetate kinase: ackA (SFBmNL_00666).

## Further reactions
- Pyruvate <=> Acetyl-CoA. 2 Reduced ferredoxin + Acetyl-CoA + CO2 + 2 H+ <=> 2 Oxidized ferredoxin + Pyruvate + CoA (R01196, EC 1.2.7.1, 1.2.7.11). Catalysed by 2-oxoglutarate/2-oxoacid ferredoxin oxidoreductase subunit alpha: SFBmNL_01422; 2-oxoglutarate/2-oxoacid ferredoxin oxidoreductase subunit beta: SFBmNL_01421; pyruvate-ferredoxin/flavodoxin oxidoreductase: nifJ (SFBmNL_00595).
- Pyruvate <=> Acetyl-CoA. Pyruvate + CoA + Oxidized flavodoxin <=> Acetyl-CoA + CO2 + Reduced flavodoxin (R10866, EC 1.2.8.1). Catalysed by pyruvate-ferredoxin/flavodoxin oxidoreductase: nifJ.
- Pyruvate <=> Phosphoenolpyruvate. ATP + Pyruvate + Orthophosphate <=> AMP + Phosphoenolpyruvate + Diphosphate (R00206, EC 2.7.9.1). Catalysed by pyruvate, orthophosphate dikinase: ppdK (SFBmNL_00572).
- Phosphoenolpyruvate => Pyruvate. ATP + Pyruvate <=> ADP + Phosphoenolpyruvate (R00200, EC 2.7.1.40). Catalysed by pyruvate kinase: pyk (SFBmNL_00100).
- Acetyl-CoA => Malonyl-CoA. ATP + Acetyl-CoA + HCO3- <=> ADP + Orthophosphate + Malonyl-CoA (R00742, EC 6.4.1.2). Catalysed by acetyl-CoA carboxylase, biotin carboxylase subunit: accC (SFBmNL_00919); acetyl-CoA carboxylase carboxyl transferase subunit alpha: accA (SFBmNL_00917); acetyl-CoA carboxylase carboxyl transferase subunit beta: accD (SFBmNL_00918); acetyl-CoA carboxylase biotin carboxyl carrier protein: accB (SFBmNL_00921).
- (R)-Lactate <=> Pyruvate. (R)-Lactate + NAD+ <=> Pyruvate + NADH + H+ (R00704, EC 1.1.1.28). Catalysed by D-lactate dehydrogenase: SFBmNL_00518.
- Phosphoenolpyruvate => Pyruvate. Nucleoside triphosphate + Pyruvate <=> NDP + Phosphoenolpyruvate (R02320, EC 2.7.1.40). Catalysed by pyruvate kinase: pyk.
- Oxaloacetate => Pyruvate. Oxaloacetate + 2 Sodium cation <=> Pyruvate + CO2 + 2 Sodium cation (R12212, EC 7.2.4.2). Catalysed by oxaloacetate decarboxylase (Na+ extruding) subunit alpha: SFBmNL_01254; carboxybiotin decarboxylase: SFBmNL_01251.
- Acetaldehyde <=> Acetyl-CoA. Acetaldehyde + CoA + NAD+ <=> Acetyl-CoA + NADH + H+ (R00228, EC 1.2.1.10). Catalysed by acetaldehyde dehydrogenase / alcohol dehydrogenase: SFBmNL_01415.
- Acetaldehyde <=> Acetate. Acetaldehyde + NAD+ + H2O <=> Acetate + NADH + H+ (R00710, EC 1.2.1.3). Catalysed by aldehyde dehydrogenase (NAD+): SFBmNL_00237.
- Ethanol <=> Acetaldehyde. Ethanol + NAD+ <=> Acetaldehyde + NADH + H+ (R00754, EC 1.1.1.1). Catalysed by acetaldehyde dehydrogenase / alcohol dehydrogenase: SFBmNL_01415.
- (R)-S-Lactoylglutathione => (R)-Lactate. (R)-S-Lactoylglutathione + H2O <=> Glutathione + (R)-Lactate (R01736, EC 3.1.2.6). Catalysed by hydroxyacylglutathione hydrolase: SFBmNL_00929.
- Methylglyoxal <=> (S)-Lactaldehyde. (S)-Lactaldehyde + NADP+ <=> Methylglyoxal + NADPH + H+ (R02260, EC 1.1.1.283). Catalysed by methylglyoxal/glyoxal reductase: SFBmNL_00688.

## Other genes on the map
- SFBmNL_00494: Hypothetical protein

## Modules complete in this genome
- Phosphate acetyltransferase-acetate kinase pathway, acetyl-CoA => acetate (M00579)
- Pyruvate oxidation, pyruvate => acetyl-CoA (M00307)
